A KEGG organism pathway
Organism: Salmonella enterica subsp. enterica serovar Thompson (Prokaryotes > Bacteria > Enterobacteria > Salmonella)
Projected from a reference pathway through KEGG orthologs, so not all of it need apply to this organism.

[Reactions]
  L-Tyrosine => L-Tyrosyl-tRNA(Tyr). ATP + L-Tyrosine + tRNA(Tyr) <=> AMP + Diphosphate + L-Tyrosyl-tRNA(Tyr) (R02918, EC 6.1.1.1). Catalysed by tyrosyl-tRNA synthetase: IA1_07150.
  L-Alanine => L-Alanyl-tRNA. ATP + L-Alanine + tRNA(Ala) <=> AMP + Diphosphate + L-Alanyl-tRNA (R03038, EC 6.1.1.7). Catalysed by alanyl-tRNA synthetase: IA1_13510.
  L-Arginine => L-Arginyl-tRNA(Arg). ATP + L-Arginine + tRNA(Arg) <=> AMP + Diphosphate + L-Arginyl-tRNA(Arg) (R03646, EC 6.1.1.19). Catalysed by arginyl-tRNA synthetase: IA1_09495.
  L-Asparagine => L-Asparaginyl-tRNA(Asn). ATP + L-Asparagine + tRNA(Asn) <=> AMP + Diphosphate + L-Asparaginyl-tRNA(Asn) (R03648, EC 6.1.1.22). Catalysed by asparaginyl-tRNA synthetase: IA1_04870.
  L-Cysteine => L-Cysteinyl-tRNA(Cys). ATP + L-Cysteine + tRNA(Cys) <=> AMP + Diphosphate + L-Cysteinyl-tRNA(Cys) (R03650, EC 6.1.1.16). Catalysed by cysteinyl-tRNA synthetase: cysS (IA1_02830).
  L-Glutamine => Glutaminyl-tRNA. ATP + L-Glutamine + tRNA(Gln) <=> AMP + Diphosphate + Glutaminyl-tRNA (R03652, EC 6.1.1.18). Catalysed by glutaminyl-tRNA synthetase: IA1_03560.
  Glycine => Glycyl-tRNA(Gly). ATP + Glycine + tRNA(Gly) <=> AMP + Diphosphate + Glycyl-tRNA(Gly) (R03654, EC 6.1.1.14). Catalysed by glycyl-tRNA synthetase alpha chain: IA1_17750; glycyl-tRNA synthetase beta chain: glyS (IA1_17745).
  L-Histidine => L-Histidyl-tRNA(His). ATP + L-Histidine + tRNA(His) <=> AMP + Diphosphate + L-Histidyl-tRNA(His) (R03655, EC 6.1.1.21). Catalysed by histidyl-tRNA synthetase: hisS (IA1_12600).
  L-Isoleucine => L-Isoleucyl-tRNA(Ile). ATP + L-Isoleucine + tRNA(Ile) <=> AMP + Diphosphate + L-Isoleucyl-tRNA(Ile) (R03656, EC 6.1.1.5). Catalysed by isoleucyl-tRNA synthetase: ileS (IA1_00235).
  L-Leucine => L-Leucyl-tRNA. ATP + L-Leucine + tRNA(Leu) <=> AMP + Diphosphate + L-Leucyl-tRNA (R03657, EC 6.1.1.4). Catalysed by leucyl-tRNA synthetase: leuS (IA1_03395).
  L-Lysine => L-Lysyl-tRNA. ATP + L-Lysine + tRNA(Lys) <=> AMP + Diphosphate + L-Lysyl-tRNA (R03658, EC 6.1.1.6). Catalysed by lysyl-tRNA synthetase, class II: lysS (IA1_14650).
  L-Methionine => L-Methionyl-tRNA. ATP + L-Methionine + tRNA(Met) <=> AMP + Diphosphate + L-Methionyl-tRNA (R03659, EC 6.1.1.10). Catalysed by methionyl-tRNA synthetase: metG (IA1_10775).
  L-Methionyl-tRNA + 10-Formyltetrahydrofolate <=> Tetrahydrofolate + N-Formylmethionyl-tRNA (R03940, EC 2.1.2.9). Catalysed by methionyl-tRNA formyltransferase: fmt (IA1_16525).
  L-Phenylalanine => L-Phenylalanyl-tRNA(Phe). ATP + L-Phenylalanine + tRNA(Phe) <=> AMP + Diphosphate + L-Phenylalanyl-tRNA(Phe) (R03660, EC 6.1.1.20). Catalysed by phenylalanyl-tRNA synthetase alpha chain: IA1_06590; phenylalanyl-tRNA synthetase beta chain: pheT (IA1_06595).
  L-Proline => L-Prolyl-tRNA(Pro). ATP + L-Proline + tRNA(Pro) <=> AMP + Diphosphate + L-Prolyl-tRNA(Pro) (R03661, EC 6.1.1.15). Catalysed by prolyl-tRNA synthetase: IA1_01300.
  L-Serine => L-Seryl-tRNA(Ser). ATP + L-Serine + tRNA(Ser) <=> AMP + Diphosphate + L-Seryl-tRNA(Ser) (R03662, EC 6.1.1.11). Catalysed by seryl-tRNA synthetase: IA1_04690.
  L-Threonine => L-Threonyl-tRNA(Thr). ATP + L-Threonine + tRNA(Thr) <=> AMP + Diphosphate + L-Threonyl-tRNA(Thr) (R03663, EC 6.1.1.3). Catalysed by threonyl-tRNA synthetase: thrS (IA1_06570).
  L-Tryptophan => L-Tryptophanyl-tRNA(Trp). ATP + L-Tryptophan + tRNA(Trp) <=> AMP + Diphosphate + L-Tryptophanyl-tRNA(Trp) (R03664, EC 6.1.1.2). Catalysed by tryptophanyl-tRNA synthetase: IA1_22020, IA1_16880.
  L-Valine => L-Valyl-tRNA(Val). ATP + L-Valine + tRNA(Val) <=> AMP + Diphosphate + L-Valyl-tRNA(Val) (R03665, EC 6.1.1.9). Catalysed by valyl-tRNA synthetase: IA1_21810.
  L-Aspartate => L-Aspartyl-tRNA(Asp). tRNA(Asp) + L-Aspartate + ATP <=> L-Aspartyl-tRNA(Asp) + Diphosphate + AMP (R05577, EC 6.1.1.12). Catalysed by aspartyl-tRNA synthetase: IA1_09455.
  L-Glutamate => L-Glutamyl-tRNA(Glu). tRNA(Glu) + L-Glutamate + ATP <=> L-Glutamyl-tRNA(Glu) + Diphosphate + AMP (R05578, EC 6.1.1.17). Catalysed by glutamyl-tRNA synthetase: gltX (IA1_12055).
  L-Serine => L-Seryl-tRNA(Sec). ATP + L-Serine + tRNA(Sec) <=> AMP + Diphosphate + L-Seryl-tRNA(Sec) (R08218, EC 6.1.1.11). Catalysed by seryl-tRNA synthetase: IA1_04690.
  L-Seryl-tRNA(Sec) => L-Selenocysteinyl-tRNA(Sec). L-Seryl-tRNA(Sec) + Selenophosphoric acid <=> L-Selenocysteinyl-tRNA(Sec) + Orthophosphate (R08219, EC 2.9.1.1). Catalysed by L-seryl-tRNA(Ser) seleniumtransferase: IA1_21675, IA1_17890.

[Other genes on the map]
  IA1_01345: tRNA-Ala [K14218]
  IA1_20115: tRNA-Ala [K14218]
  IA1_19390: tRNA-Ala [K14218]
  IA1_12035: tRNA-Ala [K14218]
  IA1_12040: tRNA-Ala [K14218]
  IA1_02910: tRNA-Arg [K14219]
  IA1_06150: tRNA-Arg [K14219]
  IA1_11945: tRNA-Arg [K14219]
  IA1_13480: tRNA-Arg [K14219]
  IA1_13495: tRNA-Arg [K14219]
  IA1_13485: tRNA-Arg [K14219]
  IA1_13490: tRNA-Arg [K14219]
  IA1_06225: tRNA-Arg [K14219]
  IA1_19110: tRNA-Arg [K14219]
  IA1_09935: tRNA-Asn [K14220]
  IA1_09950: tRNA-Asn [K14220]
  IA1_10020: tRNA-Asn [K14220]
  IA1_10010: tRNA-Asn [K14220]
  IA1_01360: tRNA-Asp [K14221]
  IA1_18935: tRNA-Asp [K14221]
  IA1_01415: tRNA-Asp [K14221]
  IA1_09655: tRNA-Cys [K14222]
  IA1_03515: tRNA-Gln [K14223]
  IA1_03520: tRNA-Gln [K14223]
  IA1_13020: tRNA-Glu [K14224]
  IA1_20320: tRNA-Glu [K14224]
  IA1_18920: tRNA-Glu [K14224]
  IA1_16470: tRNA-Glu [K14224]
  IA1_14635: tRNA-Gly [K14225]
  IA1_09660: tRNA-Gly [K14225]
  IA1_21220: tRNA-Gly [K14225]
  IA1_21215: tRNA-Gly [K14225]
  IA1_20155: tRNA-Gly [K14225]
  IA1_19115: tRNA-His [K14226]
  IA1_01340: tRNA-Ile [K14227]
  IA1_20110: tRNA-Ile [K14227]
  IA1_19385: tRNA-Ile [K14227]
  IA1_19120: tRNA-Leu [K14228]
  IA1_22240: tRNA-Leu [K14228]
  IA1_22250: tRNA-Leu [K14228]
  IA1_22245: tRNA-Leu [K14228]
  IA1_21865: tRNA-Leu [K14228]
  IA1_09650: tRNA-Leu [K14228]
  IA1_15930: tRNA-Leu [K14228]
  IA1_03825: tRNA-Lys [K14229]
  IA1_03840: tRNA-Lys [K14229]
  IA1_03845: tRNA-Lys [K14229]
  IA1_03835: tRNA-Lys [K14229]
  IA1_12075: tRNA-Lys [K14229]
  IA1_15540: tRNA-Met [K14230]
  IA1_03525: tRNA-Met [K14230]
  IA1_14385: tRNA-Met [K14230]
  IA1_15920: tRNA-Met [K14230]
  IA1_14390: tRNA-Met [K14230]
  IA1_15040: tRNA-Phe [K14231]
  IA1_21060: tRNA-Phe [K14231]
  IA1_11150: tRNA-Pro [K14232]
  IA1_17635: tRNA-Pro [K14232]
  IA1_19125: tRNA-Pro [K14232]
  IA1_04625: tRNA-Ser [K14233]
  IA1_05580: tRNA-Ser [K14233]
  IA1_05350: tRNA-Ser [K14233]
  IA1_09925: tRNA-Ser [K14233]
  IA1_13500: tRNA-Ser [K14233]
  IA1_20145: tRNA-Thr [K14234]
  IA1_16455: tRNA-Thr [K14234]
  IA1_20160: tRNA-Thr [K14234]
  IA1_01755: tRNA-Thr [K14234]
  IA1_18940: tRNA-Trp [K14235]
  IA1_08720: tRNA-Tyr [K14236]
  IA1_08725: tRNA-Tyr [K14236]
  IA1_20150: tRNA-Tyr [K14236]
  IA1_07020: tRNA-Val [K14237]
  IA1_03830: tRNA-Val [K14237]
  IA1_12060: tRNA-Val [K14237]
  IA1_12070: tRNA-Val [K14237]
  IA1_12065: tRNA-Val [K14237]
  IA1_07025: tRNA-Val [K14237]
  IA1_18235: tRNA-Sec [K14238]

Name of this pathway: Aminoacyl-tRNA biosynthesis - Salmonella enterica subsp. enterica serovar Thompson
KEGG pathway sene00970
Class: Genetic Information Processing > Translation
